Lactobacillus farciminis strain 8-2 (Tjmoutinho/Lactobacillus): genome-scale metabolic model of Companilactobacillus farciminis
File 1612.31.xml in the GitHub repository Tjmoutinho/Lactobacillus.

The model has 978 reactions, 1054 metabolites and 564 genes. Metabolites by compartment: cytosol 963, extracellular 91.
The model file names no subsystems; reactions are grouped by the subsystem or pathway that their identifiers have in BiGG, VMH, KEGG or MetaCyc, so a group may be only a fragment of its pathway.

Subsystems (reactions, genes):
- Reactions with no subsystem: 267, 220
- Transport: 96, 102
- Exchange and demand reactions: 92, 0
- Purine metabolism: 38, 34
- Pyrimidine metabolism: 28, 37
- Glycolysis / Gluconeogenesis: 20, 33
- Arginine and proline metabolism: 20, 17
- Glycine, serine and threonine metabolism: 20, 27
- Galactose metabolism: 16, 20
- Porphyrin and chlorophyll metabolism: 16, 3
- Pentose phosphate pathway: 15, 13
- Histidine metabolism: 14, 15
- Cysteine and methionine metabolism: 12, 13
- Pantothenate and CoA biosynthesis: 11, 6
- Alanine, aspartate and glutamate metabolism: 11, 18
- One carbon pool by folate: 11, 8
- Amino sugar and nucleotide sugar metabolism: 11, 11
- Starch and sucrose metabolism: 9, 9
- Pyruvate metabolism: 9, 12
- Terpenoid backbone biosynthesis: 9, 8
- Folate biosynthesis: 8, 4
- Riboflavin metabolism: 8, 6
- Glycerophospholipid metabolism: 8, 8
- Nicotinate and nicotinamide metabolism: 8, 8
- Peptidoglycan biosynthesis: 7, 5
- Propanoate metabolism: 7, 11
- Lysine biosynthesis: 7, 4
- Vitamin B6 metabolism: 7, 5
- Fructose and mannose metabolism: 7, 9
- Glyoxylate and dicarboxylate metabolism: 7, 5
- Naphthalene degradation: 7, 5
- Ubiquinone and other terpenoid-quinone biosynthesis: 7, 9
- Primary bile acid biosynthesis: 6, 3
- Fatty acid elongation: 6, 1
- Anthocyanin biosynthesis: 6, 1
- Pentose and glucuronate interconversions: 6, 9
- Thiamine metabolism: 6, 6
- Inositol phosphate metabolism: 4, 4
- Retinol metabolism: 4, 5
- Valine, leucine and isoleucine degradation: 4, 2
- Glutathione metabolism: 4, 4
- Methane metabolism: 3, 6
- Citrate cycle (TCA cycle): 3, 2
- Phosphonate and phosphinate metabolism: 3, 4
- Geraniol degradation: 3, 1
- Fatty acid biosynthesis: 3, 5
- Carbon fixation in photosynthetic organisms: 3, 3
- Isoquinoline alkaloid biosynthesis: 3, 1
- superpathway of chorismate metabolism: 3, 1
- Streptomycin biosynthesis: 3, 3
- Drug metabolism - cytochrome P450: 3, 4
- Tryptophan metabolism: 3, 2
- D-Glutamine and D-glutamate metabolism: 3, 3
- Limonene and pinene degradation: 2, 1
- glycerol-3-phosphate to cytochrome bo oxidase electron transfer: 2, 1
- Taurine and hypotaurine metabolism: 2, 4
- Phenylalanine metabolism: 2, 2
- Fatty Acid Degradation: 2, 5
- Steroid biosynthesis: 2, 1
- Arachidonic acid metabolism: 2, 1
- Ether lipid metabolism: 2, 1
- Polycyclic aromatic hydrocarbon degradation: 2, 1
- Lysine degradation: 2, 1
- Chloroalkane and chloroalkene degradation: 2, 4
- Aminobenzoate degradation: 2, 1
- Butanoate metabolism: 2, 5
- D-Alanine metabolism: 2, 3
- Carotenoid biosynthesis: 2, 2
- Glycerolipid metabolism: 2, 7
- Benzoate degradation: 2, 1
- long-chain fatty acid activation: 2, 4
- Drug metabolism - other enzymes: 2, 2
- Tyrosine metabolism: 2, 5
- Biosynthesis of siderophore group nonribosomal peptides: 1, 1
- S-adenosyl-L-methionine cycle I: 1, 1
- superpathway of purines degradation in plants: 1, 1
- (aminomethyl)phosphonate degradation: 1, 1
- 2-deoxy-D-glucose 6-phosphate degradation: 1, 1
- pyruvate fermentation to opines: 1, 2
- poly(ribitol phosphate) wall teichoic acid biosynthesis I (B. subtilis): 1, 1
- fructan biosynthesis: 1, 1
- glycerol degradation I: 1, 2
- citrate lyase activation: 1, 1
- Sphingolipid metabolism: 1, 1
- Clavulanic acid biosynthesis: 1, 2
- Synthesis and degradation of ketone bodies: 1, 1
- Phenylalanine, tyrosine and tryptophan biosynthesis: 1, 1
- Lipoic acid metabolism: 1, 2
- succinoglycan biosynthesis: 1, 1
- Flavone and flavonol biosynthesis: 1, 1
- rubber biosynthesis: 1, 1
- beta-Alanine metabolism: 1, 1
- Nitrogen metabolism: 1, 1
- sophoraflavanone G biosynthesis: 1, 1
- glycerol degradation V: 1, 3
- heterolactic fermentation: 1, 2
- ATP biosynthesis: 1, 4
- Lipopolysaccharide biosynthesis: 1, 1
- superpathway of methylglyoxal degradation: 1, 3
- dibenzothiophene desulfurization: 1, 2
- Cyanoamino acid metabolism: 1, 1
- Metabolism of xenobiotics by cytochrome P450: 1, 4
- Ascorbate and aldarate metabolism: 1, 1
- Glycosphingolipid biosynthesis - ganglio series: 1, 1
- L-methionine salvage from L-homocysteine: 1, 1
- L-lysine biosynthesis V: 1, 1
- Atrazine degradation: 1, 2
- superpathway of cytosolic glycolysis (plants), pyruvate dehydrogenase and TCA cycle: 1, 1
- C5-Branched dibasic acid metabolism: 1, 1
- sedoheptulose bisphosphate bypass: 1, 2
- pentose phosphate pathway (oxidative branch) I: 1, 1
- 2'-deoxymugineic acid phytosiderophore biosynthesis: 1, 1
- superpathway of pentose and pentitol degradation: 1, 2
- enterobacterial common antigen biosynthesis: 1, 0
- L-leucine degradation I: 1, 0
- L-isoleucine degradation I: 1, 0

Biomass reaction GramPositiveBiomass auto biomass: 41.2914 ATP + 0.00793966 NAD + 0.00793966 NADP + 0.00793966 CoA + 0.00793966 FAD + 0.00793966 Pyridoxal phosphate + 0.00793966 S-Adenosyl-L-methionine + 0.261005 L-Glutamate + 0.00793966 Heme + 0.00793966 Mn2+ + 0.409331 Glycine + 0.00793966 Zn2+ + 0.267561 L-Alanine + 0.0424026 GTP + 0.323695 L-Lysine + 0.148326 L-Aspartate + 0.00793966 GSH + 0.00793966 Sulfate + 0.193398 L-Arginine + 0.0261242 CTP + 0.261005 L-Glutamine + 0.216753 L-Serine + 0.00793966 TPP + 0.00793966 Cu2+ + 0.113498 L-Methionine + 0.0282247 UTP + 0.00793966 Ca2+ + 0.0544956 L-Tryptophan + 0.176189 L-Phenylalanine + 41.257 H+ + 0.11104 L-Tyrosine + 0.056954 L-Cysteine + 0.00793966 Tetrahydrofolate + 0.00793966 Cl- + 0.34746 L-Leucine + 0.0172956 dATP + 0.00793966 Putrescine + 0.0819482 L-Histidine + 0.161028 L-Proline + 0.148326 L-Asparagine + 0.00793966 Co2+ + 0.307716 L-Valine + 0.186842 L-Threonine + 0.00793966 Calomide + 0.00793966 10-Formyltetrahydrofolate + 0.00793966 K+ + 0.00793966 Riboflavin + 0.00958178 dGTP + 0.00793966 Mg + 0.00793966 Spermidine + 0.270429 L-Isoleucine + 0.00793966 5-Methyltetrahydrofolate + 0.00958178 dCTP + 0.0172956 TTP + 0.00793966 Siroheme + 0.00180606 Bactoprenyl diphosphate + 0.00793966 Fe2+ + 0.00793966 fe3 + 0.00180606 tcam + 0.00793966 ACP + 0.00793966 2-Demethylmenaquinone 8 + 0.00793966 Menaquinone 8 + 0.00858713 phosphatidylethanolamine dioctadecanoyl + 0.00858713 Phosphatidylglycerol dioctadecanoyl + 0.00793966 Ubiquinone-8 + 0.00180606 Peptidoglycan polymer (n subunits) + 0.00180606 glycerol teichoic acid (n=45), linked, unsubstituted + 0.00180606 glycerol teichoic acid (n=45), linked, D-ala substituted + 0.00180606 glycerol teichoic acid (n=45), linked, glucose substituted + 0.00858713 Diisoheptadecanoylphosphatidylethanolamine + 0.00858713 Dianteisoheptadecanoylphosphatidylethanolamine + 0.00858713 Diisoheptadecanoylphosphatidylglycerol + 0.00858713 Dianteisoheptadecanoylphosphatidylglycerol + 0.00180606 Stearoyllipoteichoic acid (n=24), linked, unsubstituted + 0.00180606 Isoheptadecanoyllipoteichoic acid (n=24), linked, unsubstituted + 0.00180606 Anteisoheptadecanoyllipoteichoic acid (n=24), linked, unsubstituted + 0.00180606 Stearoyllipoteichoic acid (n=24), linked, glucose substituted + 0.00180606 Isoheptadecanoyllipoteichoic acid (n=24), linked, glucose substituted + 0.00180606 Anteisoheptadecanoyllipoteichoic acid (n=24), linked, glucose substituted + 0.00180606 Stearoyllipoteichoic acid (n=24), linked, N-acetyl-D-glucosamine + 0.00180606 Isoheptadecanoyllipoteichoic acid (n=24), linked, N-acetyl-D-glucosamine + 0.00180606 Anteisoheptadecanoyllipoteichoic acid (n=24), linked, N-acetyl-D-glucosamine + 0.00180606 Stearoyllipoteichoic acid (n=24), linked, D-alanine substituted + 0.00180606 Isoheptadecanoyllipoteichoic acid (n=24), linked, D-alanine substituted + 0.00180606 Anteisoheptadecanoyllipoteichoic acid (n=24), linked, D-alanine substituted + 0.00858713 Stearoylcardiolipin (B. subtilis) + 0.00858713 Isoheptadecanoylcardiolipin (B. subtilis) + 0.00858713 Anteisoheptadecanoylcardiolipin (B. subtilis) + Protein biosynthesis + DNA replication + RNA transcription => 45.354 H2O + 41.257 ADP + 41.2491 Phosphate + 0.184901 PPi + 0.00793966 Dimethylbenzimidazole + 0.00793966 Cobinamide + Biomass + 0.00793966 apo-ACP + 0.00722423 Peptidoglycan polymer (n-1 subunits)